Organism: Mus musculus
Category: Metabolic
Propagated by homology from PW018506

## Summary
A triglyceride (TG, triacylglycerol, TAG, or triacylglyceride) is an ester derived from glycerol and three fatty acids. Triglycerides are the main constituents of body fat in humans and other animals, as well as vegetable fat. They are also present in the blood to enable the bidirectional transference of adipose fat and blood glucose from the liver, and are a major component of human skin oils. (Wikipedia) De novo biosynthesis of triglycerides is also known as the phosphatidic acid pathway, and it is mainly associated with the liver and adipose tissue. All membrane-localized enzymes are coloured dark green in the image. First, dihydroxyacetone phosphate (or glycerone phosphate) from glycolysis is used by the cytosolic enzyme glycerol-3-phosphate dehydrogenase [NAD(+)] to synthesize sn-glycerol 3-phosphate. Second, the mitochondrial outer membrane enzyme glycerol-3-phosphate acyltransferase esterifies an acyl-group to the sn-1 position of sn-glycerol 3-phosphate to form 1-acyl-sn-glycerol 3-phosphate (lysophosphatidic acid or LPA). The next three steps are localized to the endoplasmic reticulum membrane. The enzyme 1-acyl-sn-glycerol-3-phosphate acyltransferase converts LPA into phosphatidic acid (1,2-diacyl-sn-glycerol 3-phosphate) by esterifying an acyl-group to the sn-2 position of the glycerol backbone. Next, magnesium-dependent phosphatidate phosphatase catalyzes the conversion of phosphatidic acid into diacylglycerol. Last, the enzyme diacylglycerol O-acyltransferase synthesizes triacylglycerol from diacylglycerol and a fatty acyl-CoA.

## Proteins
Glycerol-3-phosphate dehydrogenase [NAD(+)], cytoplasmic (Gpd1, P13707)

## Metabolites
Coenzyme A; DG(16:0/14:0/0:0); Dihydroxyacetone phosphate; Eicosapentaenoyl-CoA; Glycerol 3-phosphate; Hydrogen Ion; LysoPA(16:0/0:0); NAD; NADH; PA(16:0/14:0); Phosphate; Tetradecanoyl-CoA ; TG(16:0/14:0/20:5(5Z,8Z,11Z,14Z,17Z)); Water

## Reactions among these elements
1. Dihydroxyacetone phosphate + NADH => Glycerol 3-phosphate + NAD; catalyst: Glycerol-3-phosphate dehydrogenase [NAD(+)], cytoplasmic (Gpd1)
2. LysoPA(16:0/0:0) + Tetradecanoyl-CoA  => Coenzyme A + PA(16:0/14:0); catalyst: 1-Acyl-sn-glycerol-3-phosphate acyltransferase
3. PA(16:0/14:0) + Water => DG(16:0/14:0/0:0) + Phosphate; catalyst: Phosphatidate phosphatase
4. DG(16:0/14:0/0:0) + Eicosapentaenoyl-CoA => TG(16:0/14:0/20:5(5Z,8Z,11Z,14Z,17Z)) + Coenzyme A; catalyst: Diacylglycerol O-acyltransferase

Pathway: De Novo Triacylglycerol Biosynthesis TG(16:0/14:0/20:5(5Z,8Z,11Z,14Z,17Z)) (PW134307)